Transport, Inner Membrane in an organism or community that the file does not name (part 1 of 2)
Subsystem of 1174 (emmaatlls/git_repository_emma), a genome-scale metabolic model of an organism or community that the file does not name. It holds 240 reactions and 169 genes.
The model file names no subsystems; reactions are grouped by the subsystem or pathway that their identifiers have in BiGG, VMH, KEGG or MetaCyc, so a group may be only a fragment of its pathway.

reaction | equation | compartment | EC | gene rule | PMID
1,2 diacylglycerol transport via flipping (periplasm to cytoplasm, n-C12:0) | 1,2-Diacyl-sn-glycerol (didodecanoyl, n-C12:0) [periplasm] -> 1,2-Diacyl-sn-glycerol (didodecanoyl, n-C12:0) [cytosol] | several | - | - | -
1,2 diacylglycerol transport via flipping (periplasm to cytoplasm, n-C14:0) | 1,2-Diacyl-sn-glycerol (ditetradecanoyl, n-C14:0) [periplasm] -> 1,2-Diacyl-sn-glycerol (ditetradecanoyl, n-C14:0) [cytosol] | several | - | - | -
1,2 diacylglycerol transport via flipping (periplasm to cytoplasm, n-C14:1) | 1,2-Diacyl-sn-glycerol (ditetradec-7-enoyl, n-C14:1) [periplasm] -> 1,2-Diacyl-sn-glycerol (ditetradec-7-enoyl, n-C14:1) [cytosol] | several | - | - | -
1,2 diacylglycerol transport via flipping (periplasm to cytoplasm, n-C16:1) | 1,2-Diacyl-sn-glycerol (dihexadec-9-enoyl, n-C16:1) [periplasm] -> 1,2-Diacyl-sn-glycerol (dihexadec-9-enoyl, n-C16:1) [cytosol] | several | - | - | -
1,2 diacylglycerol transport via flipping (periplasm to cytoplasm, n-C18:0) | 1,2-Diacyl-sn-glycerol (dioctadecanoyl, n-C18:0) [periplasm] -> 1,2-Diacyl-sn-glycerol (dioctadecanoyl, n-C18:0) [cytosol] | several | - | - | -
2 5 diketo D gluconate transport via proton symport  reversible  periplasm | 2,5-diketo-D-gluconate [periplasm] + H+ [periplasm] -> 2,5-diketo-D-gluconate [cytosol] + H+ [cytosol] | several | - | - | -
2-Acyl-sn-glycero-3-phosphatidate (n-C16:0) transporter via facilitated diffusion (periplasm) | 2-hexadecanoyl-sn-glycerol 3-phosphate [periplasm] -> 2-hexadecanoyl-sn-glycerol 3-phosphate [cytosol] | several | - | CMLODL_05498 | -
2-Acyl-sn-glycero-3-phosphatidate (n-C18:1) transporter via facilitated diffusion (periplasm) | 2-octadec-11-enoyl-sn-glycerol 3-phosphate [periplasm] -> 2-octadec-11-enoyl-sn-glycerol 3-phosphate [cytosol] | several | - | CMLODL_05498 | -
2-Acyl-sn-glycero-3-phosphoethanolamine (n-C12:0) transporter via facilitated diffusion (periplasm) | 2-Acyl-sn-glycero-3-phosphoethanolamine (n-C12:0) [periplasm] -> 2-Acyl-sn-glycero-3-phosphoethanolamine (n-C12:0) [cytosol] | several | - | CMLODL_05498 | -
2-Acyl-sn-glycero-3-phosphoethanolamine (n-C14:0) transporter via facilitated diffusion (periplasm) | 2-Acyl-sn-glycero-3-phosphoethanolamine (n-C14:0) [periplasm] -> 2-Acyl-sn-glycero-3-phosphoethanolamine (n-C14:0) [cytosol] | several | - | CMLODL_05498 | -
2-Acyl-sn-glycero-3-phosphoethanolamine (n-C14:1) transporter via facilitated diffusion (periplasm) | 2-Acyl-sn-glycero-3-phosphoethanolamine (n-C14:1) [periplasm] -> 2-Acyl-sn-glycero-3-phosphoethanolamine (n-C14:1) [cytosol] | several | - | CMLODL_05498 | -
2-Acyl-sn-glycero-3-phosphoethanolamine (n-C16:0) transporter via facilitated diffusion (periplasm) | 2-Acyl-sn-glycero-3-phosphoethanolamine (n-C16:0) [periplasm] -> 2-Acyl-sn-glycero-3-phosphoethanolamine (n-C16:0) [cytosol] | several | - | CMLODL_04773 or CMLODL_05498 | -
2-Acyl-sn-glycero-3-phosphoethanolamine (n-C16:1) transporter via facilitated diffusion (periplasm) | 2-Acyl-sn-glycero-3-phosphoethanolamine (n-C16:1) [periplasm] -> 2-Acyl-sn-glycero-3-phosphoethanolamine (n-C16:1) [cytosol] | several | - | CMLODL_04773 or CMLODL_05498 | -
2-Acyl-sn-glycero-3-phosphoethanolamine (n-C18:0) transporter via facilitated diffusion (periplasm) | 2-Acyl-sn-glycero-3-phosphoethanolamine (n-C18:0) [periplasm] -> 2-Acyl-sn-glycero-3-phosphoethanolamine (n-C18:0) [cytosol] | several | - | CMLODL_04773 or CMLODL_05498 | -
2-Acyl-sn-glycero-3-phosphoethanolamine (n-C18:1) transporter via facilitated diffusion (periplasm) | 2-Acyl-sn-glycero-3-phosphoethanolamine (n-C18:1) [periplasm] -> 2-Acyl-sn-glycero-3-phosphoethanolamine (n-C18:1) [cytosol] | several | - | CMLODL_04773 or CMLODL_05498 | -
2-Acyl-sn-glycero-3-phosphoglycerol (n-C16:0) transporter via facilitated diffusion (periplasm) | 2-Acyl-sn-glycero-3-phosphoglycerol (n-C16:0) [periplasm] -> 2-Acyl-sn-glycero-3-phosphoglycerol (n-C16:0) [cytosol] | several | - | CMLODL_04773 or CMLODL_05498 | -
2-Acyl-sn-glycero-3-phosphoglycerol (n-C16:1) transporter via facilitated diffusion (periplasm) | 2-Acyl-sn-glycero-3-phosphoglycerol (n-C16:1) [periplasm] -> 2-Acyl-sn-glycero-3-phosphoglycerol (n-C16:1) [cytosol] | several | - | CMLODL_04773 or CMLODL_05498 | -
2-Acyl-sn-glycero-3-phosphoglycerol (n-C18:0) transporter via facilitated diffusion (periplasm) | 2-Acyl-sn-glycero-3-phosphoglycerol (n-C18:0) [periplasm] -> 2-Acyl-sn-glycero-3-phosphoglycerol (n-C18:0) [cytosol] | several | - | CMLODL_04773 or CMLODL_05498 | -
2-Acyl-sn-glycero-3-phosphoglycerol (n-C18:1) transporter via facilitated diffusion (periplasm) | 2-Acyl-sn-glycero-3-phosphoglycerol (n-C18:1) [periplasm] -> 2-Acyl-sn-glycero-3-phosphoglycerol (n-C18:1) [cytosol] | several | - | CMLODL_04773 or CMLODL_05498 | -
2 ketogluconate transporter | 2-Dehydro-D-gluconate [periplasm] + H+ [periplasm] -> 2-Dehydro-D-gluconate [cytosol] + H+ [cytosol] | several | - | - | -
DHCINM transport via diffusion   periplasm | 3,4-Dihydroxy-trans-cinnamate [periplasm] <-> 3,4-Dihydroxy-trans-cinnamate [cytosol] | several | - | - | -
H+/Isovalerate symport (periplasm) | 3-Methylbutanoic acid [periplasm] + H+ [periplasm] -> 3-Methylbutanoic acid [cytosol] + H+ [cytosol] | several | - | CMLODL_02141 | -
Na+/Isovalerate symport (periplasm) | 3-Methylbutanoic acid [periplasm] + Sodium [periplasm] -> 3-Methylbutanoic acid [cytosol] + Sodium [cytosol] | several | - | CMLODL_02141 | -
3,4DHBZ1t LPAREN pp RPAREN | 3,4-Dihydroxybenzoate [periplasm] + H+ [periplasm] -> 3,4-Dihydroxybenzoate [cytosol] + H+ [cytosol] | several | - | CMLODL_05269 | -
4 hydroxyphenylacetate transport in via proton symport periplasm | 4 Hydroxyphenylacetic acid C8H8O3 [periplasm] + H+ [periplasm] -> 4 Hydroxyphenylacetic acid C8H8O3 [cytosol] + H+ [cytosol] | several | - | - | -
4 Hydroxypentanoate transport via Na symport | 4 Hydroxypentanoate [periplasm] + Sodium [periplasm] -> 4 Hydroxypentanoate [cytosol] + Sodium [cytosol] | several | - | CMLODL_02136 | -
4 Oxopentanoate transport via Na symport | 4 Oxopentanoate [periplasm] + Sodium [periplasm] -> 4 Oxopentanoate [cytosol] + Sodium [cytosol] | several | - | CMLODL_02136 | -
N-Acetyl-D-glucosamine transport via PEP:Pyr PTS  (periplasm) | N-Acetyl-D-glucosamine [periplasm] + Phosphoenolpyruvate [cytosol] -> N-Acetyl-D-glucosamine 6-phosphate [cytosol] + Pyruvate [cytosol] | several | - | CMLODL_00121 | -
Citrate transport via sodium symport  periplasm | Cis-Aconitate [periplasm] + Sodium [periplasm] -> Cis-Aconitate [cytosol] + Sodium [cytosol] | several | - | CMLODL_01565 and CMLODL_01566 and CMLODL_01567 | -
Cisaconitate transport periplasm | Cis-Aconitate [periplasm] -> Cis-Aconitate [cytosol] | several | - | CMLODL_01565 and CMLODL_01567 | -
O-Acetyl-L-serine export via facilitated transport | O-Acetyl-L-serine [cytosol] -> O-Acetyl-L-serine [periplasm] | several | - | CMLODL_00355 or CMLODL_01426 or CMLODL_03181 or CMLODL_04185 or CMLODL_05387 | -
Acetate reversible transport via proton symport (periplasm) | Acetate [periplasm] + H+ [periplasm] -> Acetate [cytosol] + H+ [cytosol] | several | - | CMLODL_02141 | -
Na+/Acetate symport (periplasm) | Acetate [periplasm] + Sodium [periplasm] -> Acetate [cytosol] + Sodium [cytosol] | several | - | CMLODL_02135 or CMLODL_02141 | -
Acetate transport in via proton symport | Acetate [periplasm] + 2 H+ [periplasm] -> Acetate [cytosol] + 2 H+ [cytosol] | several | - | CMLODL_01175 | -
D-alanyl-D-alanine (DalaDala) transport via ABC system (periplasm) | D-Alanyl-D-alanine [periplasm] + ATP [cytosol] + H2O [cytosol] -> ADP [cytosol] + D-Alanyl-D-alanine [cytosol] + H+ [cytosol] + Phosphate [cytosol] | several | - | CMLODL_00621 or (CMLODL_00616 and CMLODL_00620 and CMLODL_00622 and CMLODL_00772) or (CMLODL_00617 and CMLODL_00620 and CMLODL_00621 and CMLODL_00622) or (CMLODL_00617 and CMLODL_00620 and CMLODL_00622 and CMLODL_00772) or (CMLODL_00616 and CMLODL_00617 and CMLODL_00620 and CMLODL_00622 and CMLODL_00772) | -
L-alanine transport via ABC system (periplasm) | L-Alanine [periplasm] + ATP [cytosol] + H2O [cytosol] -> ADP [cytosol] + L-Alanine [cytosol] + H+ [cytosol] + Phosphate [cytosol] | several | - | (CMLODL_02962 and CMLODL_03246 and CMLODL_05073) or (CMLODL_03487 and CMLODL_03990 and CMLODL_03991 and CMLODL_03992) or (CMLODL_03487 and CMLODL_03990 and CMLODL_03991 and CMLODL_04321) or (CMLODL_02551 and CMLODL_03989 and CMLODL_03990 and CMLODL_03991 and CMLODL_03992) or (CMLODL_03487 and CMLODL_03990 and CMLODL_03991 and CMLODL_03992 and CMLODL_04321) | -
Ampicilin transport  periplasm | Ampicillin [periplasm] -> Ampicillin [cytosol] | several | - | - | -
Arginine/agmatine antiport (periplasm) | Agmatine [cytosol] + L-Arginine [periplasm] <-> Agmatine [periplasm] + L-Arginine [cytosol] | several | - | - | -
L-arginine transport via ABC system (periplasm) | L-Arginine [periplasm] + ATP [cytosol] + H2O [cytosol] -> ADP [cytosol] + L-Arginine [cytosol] + H+ [cytosol] + Phosphate [cytosol] | several | 3.6.3.21 | CMLODL_02645 or CMLODL_04571 or (CMLODL_01481 and CMLODL_04890) or (CMLODL_02645 and CMLODL_02647 and CMLODL_02648 and CMLODL_02649) | -
Arsenite efflux via ATP hydrolysis (periplasm) | Arsenite [cytosol] + ATP [cytosol] + H2O [cytosol] -> ADP [cytosol] + Arsenite [periplasm] + H+ [cytosol] + Phosphate [cytosol] | several | 3.6.3.16 | CMLODL_02375 | -
Arsenate reversible transport via symport (periplasm) | Arsenate [periplasm] + H+ [periplasm] -> Arsenate [cytosol] + H+ [cytosol] | several | - | - | -
L-aspartate transport via ABC system (periplasm) | L-Aspartate [periplasm] + ATP [cytosol] + H2O [cytosol] -> ADP [cytosol] + L-Aspartate [cytosol] + H+ [cytosol] + Phosphate [cytosol] | several | 3.6.3.21 | (CMLODL_04298 and CMLODL_04301) or (CMLODL_04300 and CMLODL_04301) or (CMLODL_04298 and CMLODL_04299 and CMLODL_04301) or (CMLODL_04298 and CMLODL_04300 and CMLODL_04301) or (CMLODL_04298 and CMLODL_04299 and CMLODL_04300 and CMLODL_04301) | -
Aspartate transport via proton symport (2 H) (periplasm) | L-Aspartate [periplasm] + 2 H+ [periplasm] -> L-Aspartate [cytosol] + 2 H+ [cytosol] | several | - | CMLODL_01175 | -
Bicarbonate transport via ABC system (periplasm) | ATP [cytosol] + H2O [cytosol] + Bicarbonate [periplasm] -> ADP [cytosol] + H+ [cytosol] + Bicarbonate [cytosol] + Phosphate [cytosol] | several | - | CMLODL_03382 and CMLODL_03383 and CMLODL_03435 | -
Butanesulfonate transport via ABC system (periplasm) | ATP [cytosol] + Butanesulfonate [periplasm] + H2O [cytosol] -> ADP [cytosol] + Butanesulfonate [cytosol] + H+ [cytosol] + Phosphate [cytosol] | several | - | CMLODL_00879 or CMLODL_00890 or CMLODL_05327 or (CMLODL_00330 and CMLODL_05327) or (CMLODL_00330 and CMLODL_05461) or (CMLODL_01094 and CMLODL_05461) or (CMLODL_01771 and CMLODL_05461) or (CMLODL_02061 and CMLODL_05326) or (CMLODL_04895 and CMLODL_05379) or (CMLODL_02061 and CMLODL_02067 and CMLODL_05326) or (CMLODL_03713 and CMLODL_03867 and CMLODL_04879) | -
Butyrate transport via proton symport, reversible (periplasm) | Butyrate (n-C4:0) [periplasm] + H+ [periplasm] -> Butyrate (n-C4:0) [cytosol] + H+ [cytosol] | several | - | CMLODL_02141 | -
Butyrate transport via sodium symport (periplasm) | Butyrate (n-C4:0) [periplasm] + Sodium [periplasm] -> Butyrate (n-C4:0) [cytosol] + Sodium [cytosol] | several | - | CMLODL_02141 | -
Benzoate transport in via proton symport  2H | Benzoate [periplasm] + 2 H+ [periplasm] -> Benzoate [cytosol] + 2 H+ [cytosol] | several | - | CMLODL_01175 | -
Cadmium (Cd+2) transport out via proton antiport (periplasm) | Cadmium [cytosol] + H+ [periplasm] + Potassium [periplasm] -> Cadmium [periplasm] + H+ [cytosol] + Potassium [cytosol] | several | - | CMLODL_02771 or (CMLODL_02770 and CMLODL_02771) | -
L-Cysteinylglycine (Cys-Gly) transport via ABC system (periplasm) | ATP [cytosol] + Cys Gly [periplasm] + H2O [cytosol] -> ADP [cytosol] + Cys Gly [cytosol] + H+ [cytosol] + Phosphate [cytosol] | several | - | (CMLODL_00616 and CMLODL_00620 and CMLODL_00622 and CMLODL_00772) or (CMLODL_00617 and CMLODL_00620 and CMLODL_00621 and CMLODL_00622) or (CMLODL_00617 and CMLODL_00620 and CMLODL_00622 and CMLODL_00772) or (CMLODL_00616 and CMLODL_00617 and CMLODL_00620 and CMLODL_00622 and CMLODL_00772) | -
Choline transport via proton antiport (periplasm) | Choline [cytosol] + H+ [periplasm] -> Choline [periplasm] + H+ [cytosol] | several | - | CMLODL_02681 | -
Chitobiose transport via PEP:Pyr PTS (periplasm) | N,N'-diacetylchitobiose [periplasm] + Phosphoenolpyruvate [cytosol] -> Diacetylchitobiose-6-phosphate [cytosol] + Pyruvate [cytosol] | several | - | CMLODL_00121 | -
Citrate transport via sodium symport  periplasm | Citrate [periplasm] + Sodium [periplasm] -> Citrate [cytosol] + Sodium [cytosol] | several | - | CMLODL_01565 and CMLODL_01566 and CMLODL_01567 | -
Citrate proton symport periplasm | Citrate [periplasm] + H+ [periplasm] -> Citrate [cytosol] + H+ [cytosol] | several | - | CMLODL_03551 | -
Citrate transport periplasm | Citrate [periplasm] -> Citrate [cytosol] | several | - | CMLODL_01565 and CMLODL_01567 | -
Chloramphenicol transport via diffusion  periplasm to cytosol | Chloramphenicol [periplasm] -> Chloramphenicol [cytosol] | several | - | - | -
CO2 transporter via diffusion (periplasm) | CO2 [periplasm] <-> CO2 [cytosol] | several | - | none (spontaneous) | -
Cobalt transport out via proton antiporter (periplasm) | Co2+ [cytosol] + H+ [periplasm] + Potassium [periplasm] -> Co2+ [periplasm] + H+ [cytosol] + Potassium [cytosol] | several | - | CMLODL_02771 or (CMLODL_02770 and CMLODL_02771) | -
Conyferyl alcohol transport via diffusion   periplasm | Coniferol [periplasm] <-> Coniferol [cytosol] | several | - | - | -
L-carnitine transport via ABC system (periplasm) | ATP [cytosol] + L-Carnitine [periplasm] + H2O [cytosol] -> ADP [cytosol] + L-Carnitine [cytosol] + H+ [cytosol] + Phosphate [cytosol] | several | - | CMLODL_02362 and CMLODL_02363 and CMLODL_02364 | -
L-carnitine outward transport (H+ antiport) | L-Carnitine [periplasm] + H+ [periplasm] -> L-Carnitine [cytosol] + H+ [cytosol] | several | - | CMLODL_02142 | -
Cretinine transport via proton symport  reversible  periplasm | Creatinine [periplasm] + H+ [periplasm] -> Creatinine [cytosol] + H+ [cytosol] | several | - | - | -
Crotonobetaine transport via ABC system (periplasm) | ATP [cytosol] + Crotonobetaine [periplasm] + H2O [cytosol] -> ADP [cytosol] + Crotonobetaine [cytosol] + H+ [cytosol] + Phosphate [cytosol] | several | - | CMLODL_02362 and CMLODL_02363 and CMLODL_02364 | -
Cronobetaine outward transport (H+ antiport) | Crotonobetaine [periplasm] + H+ [periplasm] <-> Crotonobetaine [cytosol] + H+ [cytosol] | several | - | CMLODL_02142 | -
Copper transport via ABC system (periplasm) | ATP [cytosol] + Copper [periplasm] + H2O [cytosol] -> ADP [cytosol] + Copper [cytosol] + H+ [cytosol] + Phosphate [cytosol] | several | 3.6.3.4 | CMLODL_02418 | -
Cyanate transport via proton symport  periplasm | Hydrogen cyanide [periplasm] + H+ [periplasm] -> Hydrogen cyanide [cytosol] + H+ [cytosol] | several | - | CMLODL_01049 | -
Cyanate transport via proton symport (periplasm) | Cyanate [periplasm] + H+ [periplasm] -> Cyanate [cytosol] + H+ [cytosol] | several | - | CMLODL_01049 | -
Co transport via diffusion (periplasm to cytosol) | Carbon monoxide [periplasm] <-> Carbon monoxide [cytosol] | several | - | none (spontaneous) | -
D-alanine transport via ABC peptide transporter | D-Alanine [periplasm] + ATP [cytosol] + H2O [cytosol] -> ADP [cytosol] + D-Alanine [cytosol] + H+ [cytosol] + Phosphate [cytosol] | several | - | CMLODL_00385 and CMLODL_02551 and CMLODL_03487 and CMLODL_03991 and CMLODL_03992 | -
1-deoxy-d-xyluose transport | 1-deoxy-D-xylulose [periplasm] + H+ [periplasm] -> 1-deoxy-D-xylulose [cytosol] + H+ [cytosol] | several | - | - | -
Ethanesulfonate transport via ABC system (periplasm) | ATP [cytosol] + Ethanesulfonate [periplasm] + H2O [cytosol] -> ADP [cytosol] + Ethanesulfonate [cytosol] + H+ [cytosol] + Phosphate [cytosol] | several | - | CMLODL_00879 or CMLODL_00890 or CMLODL_05327 or (CMLODL_00330 and CMLODL_05327) or (CMLODL_02061 and CMLODL_05326) or (CMLODL_04895 and CMLODL_05379) or (CMLODL_02061 and CMLODL_02067 and CMLODL_05326) or (CMLODL_03713 and CMLODL_03867 and CMLODL_04879) | -
Ethanol reversible transport via diffusion (periplasm) | Ethanol [periplasm] <-> Ethanol [cytosol] | several | - | none (spontaneous) | -
Fatty-acid--CoA ligase (pentanoate / valerate transport via vectoral Co-A coupling) | ATP [cytosol] + CoA [cytosol] + H+ [periplasm] + Pentanoate [periplasm] -> AMP [cytosol] + H+ [cytosol] + Diphosphate [cytosol] + Pentanoyl-CoA [cytosol] | several | - | CMLODL_01776 or CMLODL_02414 or CMLODL_04980 | -
Formaldehyde transport via diffusion (periplasm) | Formaldehyde [periplasm] <-> Formaldehyde [cytosol] | several | - | none (spontaneous) | -
Iron (III) transport via ABC system (GTP) (periplasm) | Iron (Fe3+) [periplasm] + GTP [cytosol] + H2O [cytosol] -> Iron (Fe3+) [cytosol] + GDP [cytosol] + H+ [cytosol] + Phosphate [cytosol] | several | - | CMLODL_03829 | -
Enterochelin transport (secretion) | Enterochelin [cytosol] + H+ [periplasm] -> Enterochelin [periplasm] + H+ [cytosol] | several | - | CMLODL_01305 | -
Formamide transport | Formamide [cytosol] <-> Formamide [periplasm] | several | - | - | -
Fructose transport via PEP:Pyr PTS (f6p generating) (periplasm) | D-Fructose [periplasm] + Phosphoenolpyruvate [cytosol] -> D-Fructose 6-phosphate [cytosol] + Pyruvate [cytosol] | several | - | CMLODL_00121 | -
D-fructose transport via PEP:Pyr PTS (periplasm) | D-Fructose [periplasm] + Phosphoenolpyruvate [cytosol] -> D-Fructose 1-phosphate [cytosol] + Pyruvate [cytosol] | several | - | CMLODL_00121 | -
Fumarate transport via diffusion in (periplasm) | Fumarate [periplasm] <-> Fumarate [cytosol] | several | - | - | -
Fumarate transport via proton symport (2 H) (periplasm) | Fumarate [periplasm] + 2 H+ [periplasm] -> Fumarate [cytosol] + 2 H+ [cytosol] | several | - | CMLODL_01175 | -
Sn-glycerol-3-phosphocholine transport via ABC system (periplasm) | ATP [cytosol] + Sn-Glycero-3-phosphocholine [periplasm] + H2O [cytosol] -> ADP [cytosol] + Sn-Glycero-3-phosphocholine [cytosol] + H+ [cytosol] + Phosphate [cytosol] | several | - | (CMLODL_00723 and CMLODL_00724 and CMLODL_00725 and CMLODL_00726) or (CMLODL_00724 and CMLODL_00725 and CMLODL_00726 and CMLODL_05439) | -
Sn-glycerol-3-phosphoethanolamine transport via ABC system (periplasm) | ATP [cytosol] + Sn-Glycero-3-phosphoethanolamine [periplasm] + H2O [cytosol] -> ADP [cytosol] + Sn-Glycero-3-phosphoethanolamine [cytosol] + H+ [cytosol] + Phosphate [cytosol] | several | - | (CMLODL_00723 and CMLODL_00724 and CMLODL_00725 and CMLODL_00726) or (CMLODL_00724 and CMLODL_00725 and CMLODL_00726 and CMLODL_05439) | -
Sn-glycerol-3-phosphoglycerol transport via ABC system (periplasm) | ATP [cytosol] + Glycerophosphoglycerol [periplasm] + H2O [cytosol] -> ADP [cytosol] + Glycerophosphoglycerol [cytosol] + H+ [cytosol] + Phosphate [cytosol] | several | - | (CMLODL_00723 and CMLODL_00724 and CMLODL_00725 and CMLODL_00726) or (CMLODL_00724 and CMLODL_00725 and CMLODL_00726 and CMLODL_05439) | -
Sn-glycerol-3-phosphoethanolamine transport via ABC system (periplasm) | ATP [cytosol] + Sn-Glycero-3-phospho-1-inositol [periplasm] + H2O [cytosol] -> ADP [cytosol] + Sn-Glycero-3-phospho-1-inositol [cytosol] + H+ [cytosol] + Phosphate [cytosol] | several | - | (CMLODL_00723 and CMLODL_00724 and CMLODL_00725 and CMLODL_00726) or (CMLODL_00724 and CMLODL_00725 and CMLODL_00726 and CMLODL_05439) | -
Sn-glycerol-3-phosphoserine transport via ABC system (periplasm) | ATP [cytosol] + Glycerophosphoserine [periplasm] + H2O [cytosol] -> ADP [cytosol] + Glycerophosphoserine [cytosol] + H+ [cytosol] + Phosphate [cytosol] | several | - | (CMLODL_00723 and CMLODL_00724 and CMLODL_00725 and CMLODL_00726) or (CMLODL_00724 and CMLODL_00725 and CMLODL_00726 and CMLODL_05439) | -
D-galacturonate transport via proton symport, reversible (periplasm) | D-Galacturonate [periplasm] + H+ [periplasm] -> D-Galacturonate [cytosol] + H+ [cytosol] | several | - | CMLODL_05229 or (CMLODL_03977 and CMLODL_03979) | -
D-galactose transport via ABC system (periplasm) | ATP [cytosol] + D-Galactose [periplasm] + H2O [cytosol] -> ADP [cytosol] + D-Galactose [cytosol] + H+ [cytosol] + Phosphate [cytosol] | several | 3.6.3.17 | CMLODL_01227 | -
GAproton symport transport | Gallic acid [periplasm] + H+ [periplasm] -> Gallic acid [cytosol] + H+ [cytosol] | several | - | - | -
D-glucuronate transport via proton symport, reversible (periplasm) | D-Glucuronate [periplasm] + H+ [periplasm] -> D-Glucuronate [cytosol] + H+ [cytosol] | several | - | CMLODL_05229 or (CMLODL_03977 and CMLODL_03979) | -
D-glucose transport via ABC system (periplasm) | ATP [cytosol] + D-Glucose [periplasm] + H2O [cytosol] -> ADP [cytosol] + D-Glucose [cytosol] + H+ [cytosol] + Phosphate [cytosol] | several | 3.6.3.17 | CMLODL_01227 or CMLODL_05181 | -
D-glucose transport via PEP:Pyr PTS (periplasm) | D-Glucose [periplasm] + Phosphoenolpyruvate [cytosol] -> D-Glucose 6-phosphate [cytosol] + Pyruvate [cytosol] | several | - | CMLODL_00121 | -
L-glutamine transport via ABC system (periplasm) | ATP [cytosol] + L-Glutamine [periplasm] + H2O [cytosol] -> ADP [cytosol] + L-Glutamine [cytosol] + H+ [cytosol] + Phosphate [cytosol] | several | 3.6.3.21 | CMLODL_01479 or CMLODL_04890 or (CMLODL_01481 and CMLODL_04890) | -
L-glutamate transport via ABC system (periplasm) | ATP [cytosol] + L-Glutamate [periplasm] + H2O [cytosol] -> ADP [cytosol] + L-Glutamate [cytosol] + H+ [cytosol] + Phosphate [cytosol] | several | 3.6.3.21 | (CMLODL_04298 and CMLODL_04301) or (CMLODL_04300 and CMLODL_04301) or (CMLODL_04298 and CMLODL_04299 and CMLODL_04301) or (CMLODL_04298 and CMLODL_04300 and CMLODL_04301) or (CMLODL_04298 and CMLODL_04299 and CMLODL_04300 and CMLODL_04301) | -
L-glutamate transport via proton symport, reversible (periplasm) | L-Glutamate [periplasm] + H+ [periplasm] -> L-Glutamate [cytosol] + H+ [cytosol] | several | - | CMLODL_03644 and CMLODL_03645 | -
Na+/glutamate symport (periplasm) | L-Glutamate [periplasm] + Sodium [periplasm] -> L-Glutamate [cytosol] + Sodium [cytosol] | several | - | CMLODL_03644 and CMLODL_03645 | -
Sn-Glycerol 2-phosphate transport via ABC system (periplasm) | ATP [cytosol] + Glycerol 2-phosphate [periplasm] + H2O [cytosol] -> ADP [cytosol] + Glycerol 2-phosphate [cytosol] + H+ [cytosol] + Phosphate [cytosol] | several | - | CMLODL_00723 and CMLODL_00724 and CMLODL_00725 and CMLODL_00726 | -
Sn-Glycerol 3-phosphate transport via ABC system (periplasm) | ATP [cytosol] + Glycerol 3-phosphate [periplasm] + H2O [cytosol] -> ADP [cytosol] + Glycerol 3-phosphate [cytosol] + H+ [cytosol] + Phosphate [cytosol] | several | 3.6.3.20 | (CMLODL_00723 and CMLODL_00724 and CMLODL_00725 and CMLODL_00726) or (CMLODL_00724 and CMLODL_00725 and CMLODL_00726 and CMLODL_05439) | -
Glycolate transport via sodium symport (periplasm) | Glycolate [periplasm] + Sodium [periplasm] -> Glycolate [cytosol] + Sodium [cytosol] | several | - | CMLODL_02135 | -
Glycerol transport via channel (periplasm) | Glycerol [cytosol] <-> Glycerol [periplasm] | several | - | none (spontaneous) | -
Guanosine transport out via proton antiport (periplasm) | Guanosine [cytosol] + H+ [periplasm] -> Guanosine [periplasm] + H+ [cytosol] | several | - | CMLODL_03589 | -
Bicarbonate transport (Na/HCO3 cotransport periplasme) | Bicarbonate [periplasm] + Sodium [periplasm] -> Bicarbonate [cytosol] + Sodium [cytosol] | several | - | CMLODL_00211 | -
H2O transport via diffusion (periplasm) | H2O [periplasm] <-> H2O [cytosol] | several | - | CMLODL_05048 (can also be spontaneous) | -
Hydrogen transport diffusion (periplasm) | Hydrogen [periplasm] <-> Hydrogen [cytosol] | several | - | none (spontaneous) | -
S 3 Hydroxyacetylthio acid transport diffusion C40   periplasm | 3 Hydroxy 4 acetylthiobutanoic acid [periplasm] <-> 3 Hydroxy 4 acetylthiobutanoic acid [cytosol] | several | - | - | -
L-histidine transport via ABC system (periplasm) | ATP [cytosol] + H2O [cytosol] + L-Histidine [periplasm] -> ADP [cytosol] + H+ [cytosol] + L-Histidine [cytosol] + Phosphate [cytosol] | several | 3.6.3.21 | CMLODL_02645 or (CMLODL_02645 and CMLODL_02649) or (CMLODL_02649 and CMLODL_04571) or (CMLODL_02962 and CMLODL_03246 and CMLODL_05073) | -
H+/K+ gastric/non-gastric P-ATPase and ABC ATPase (periplasm) | ATP [cytosol] + H2O [cytosol] + Potassium [periplasm] -> ADP [cytosol] + H+ [periplasm] + Potassium [cytosol] + Phosphate [cytosol] | several | 3.6.3.10, 3.6.3.12 | CMLODL_03908 | -
3-(3-hydroxyphenyl)propionate transport via proton symport, reversible (periplasm) | 3-(3-hydroxy-phenyl)propionate [periplasm] + H+ [periplasm] -> 3-(3-hydroxy-phenyl)propionate [cytosol] + H+ [cytosol] | several | - | - | -
Citrate transport via sodium symport  periplasm | Isocitrate [periplasm] + Sodium [periplasm] -> Isocitrate [cytosol] + Sodium [cytosol] | several | - | CMLODL_01565 and CMLODL_01566 and CMLODL_01567 | -
Isocitrate transport in via proton symport | H+ [periplasm] + Isocitrate [periplasm] -> H+ [cytosol] + Isocitrate [cytosol] | several | - | CMLODL_03551 | -
Isocitrate transport periplasm | Isocitrate [periplasm] -> Isocitrate [cytosol] | several | - | CMLODL_01565 and CMLODL_01567 | -
L-isoleucine transport via ABC system (periplasm) | ATP [cytosol] + H2O [cytosol] + L-Isoleucine [periplasm] -> ADP [cytosol] + H+ [cytosol] + L-Isoleucine [cytosol] + Phosphate [cytosol] | several | - | (CMLODL_03487 and CMLODL_03990 and CMLODL_03991 and CMLODL_03992) or (CMLODL_03487 and CMLODL_03990 and CMLODL_03991 and CMLODL_04321) or (CMLODL_00385 and CMLODL_02551 and CMLODL_03487 and CMLODL_03991 and CMLODL_03992) or (CMLODL_01843 and CMLODL_03990 and CMLODL_04315 and CMLODL_04317 and CMLODL_04319) or (CMLODL_02551 and CMLODL_03989 and CMLODL_03990 and CMLODL_03991 and CMLODL_03992) or (CMLODL_03487 and CMLODL_03990 and CMLODL_03991 and CMLODL_03992 and CMLODL_04321) | -
Indole transport via proton symport, irreversible (periplasm) | H+ [periplasm] + Indole [periplasm] -> H+ [cytosol] + Indole [cytosol] | several | - | CMLODL_01489 or CMLODL_03192 or (CMLODL_01439 and CMLODL_03192) or (CMLODL_03191 and CMLODL_03192) or (CMLODL_01439 and CMLODL_03191 and CMLODL_03192) | -
Inosine transport out via proton antiport (perisplasm) | H+ [periplasm] + Inosine [cytosol] -> H+ [cytosol] + Inosine [periplasm] | several | - | CMLODL_03589 | -
Isethionate transport via ABC system (periplasm) | ATP [cytosol] + H2O [cytosol] + Isethionic acid [periplasm] -> ADP [cytosol] + H+ [cytosol] + Isethionic acid [cytosol] + Phosphate [cytosol] | several | - | CMLODL_00879 or CMLODL_00890 or CMLODL_05327 or (CMLODL_00330 and CMLODL_05327) or (CMLODL_00330 and CMLODL_05461) or (CMLODL_01094 and CMLODL_05461) or (CMLODL_01771 and CMLODL_05461) or (CMLODL_02061 and CMLODL_05326) or (CMLODL_04895 and CMLODL_05379) or (CMLODL_02061 and CMLODL_02067 and CMLODL_05326) or (CMLODL_03713 and CMLODL_03867 and CMLODL_04879) | -
KDO(2)-lipid IV A transport via ABC system (periplasm) | ATP [cytosol] + H2O [cytosol] + KDO(2)-lipid IV(A) [cytosol] -> ADP [cytosol] + H+ [cytosol] + KDO(2)-lipid IV(A) [periplasm] + Phosphate [cytosol] | several | - | CMLODL_02802 or CMLODL_03680 | -
Lactose transport via proton aniport (periplasm) | H+ [periplasm] + Lactose [cytosol] -> H+ [cytosol] + Lactose [periplasm] | several | - | CMLODL_00446 or CMLODL_01394 or CMLODL_02565 | -
L-cysteate transport via ABC system (periplasm) | L-Cysteate [periplasm] + ATP [cytosol] + H2O [cytosol] -> L-Cysteate [cytosol] + ADP [cytosol] + H+ [cytosol] + Phosphate [cytosol] | several | - | CMLODL_00879 or (CMLODL_03713 and CMLODL_03867 and CMLODL_04879) | -
D-Malate transport via proton symport (2 H) (periplasm) | 2 H+ [periplasm] + D-Malate [periplasm] -> 2 H+ [cytosol] + D-Malate [cytosol] | several | - | CMLODL_01175 | -
Maltohexaose transport via ABC system (periplasm) | ATP [cytosol] + H2O [cytosol] + Maltohexaose [periplasm] -> ADP [cytosol] + H+ [cytosol] + Maltohexaose [cytosol] + Phosphate [cytosol] | several | - | CMLODL_05181 | -
Maltose transport via ABC system (periplasm) | ATP [cytosol] + H2O [cytosol] + Maltose [periplasm] -> ADP [cytosol] + H+ [cytosol] + Maltose [cytosol] + Phosphate [cytosol] | several | 3.6.3.19 | CMLODL_05181 | -
Maltose transport via PEP:Pyr PTS (periplasm) | Maltose [periplasm] + Phosphoenolpyruvate [cytosol] -> Maltose 6'-phosphate [cytosol] + Pyruvate [cytosol] | several | - | CMLODL_00121 | -
Malate transport via proton symport (2 H) (periplasm) | 2 H+ [periplasm] + L-Malate [periplasm] -> 2 H+ [cytosol] + L-Malate [cytosol] | several | - | CMLODL_01175 | -
D-mannose transport via PEP:Pyr PTS (periplasm) | D-Mannose [periplasm] + Phosphoenolpyruvate [cytosol] -> D-Mannose 6-phosphate [cytosol] + Pyruvate [cytosol] | several | - | CMLODL_00121 | -
Methanol reversible transport via diffusion (periplasm) | Methanol [periplasm] <-> Methanol [cytosol] | several | - | none (spontaneous) | -
Magnesium transport in via proton symport (periplasm) | H+ [periplasm] + Magnesium [periplasm] -> H+ [cytosol] + Magnesium [cytosol] | several | - | CMLODL_00086 | -
Manganese (Mn+2) transport in via proton symport (periplasm) | H+ [periplasm] + Manganese [periplasm] -> H+ [cytosol] + Manganese [cytosol] | several | - | CMLODL_01458 | -
Methanesulfonate transport via ABC system (periplasm) | ATP [cytosol] + H2O [cytosol] + Methanesulfonate [periplasm] -> ADP [cytosol] + H+ [cytosol] + Methanesulfonate [cytosol] + Phosphate [cytosol] | several | - | CMLODL_00879 or CMLODL_00890 or CMLODL_05327 or (CMLODL_00330 and CMLODL_05327) or (CMLODL_02061 and CMLODL_05326) or (CMLODL_04895 and CMLODL_05379) or (CMLODL_02061 and CMLODL_02067 and CMLODL_05326) or (CMLODL_03713 and CMLODL_03867 and CMLODL_04879) | -